One subsystem of Roseibacterium-elongatum (paromita98/RECONSTRUCTION-OF-GENOME-SCALE-METABOLIC-MODEL), a genome-scale metabolic model of Roseicyclus elongatus: 21 reactions and 5 genes.

1. L-Leucine:2-oxoglutarate aminotransferase, EC 2.6.1.42
   2-Oxoglutarate + L-Leucine ⇌ L-Glutamate + 4MOP  (cytosol)
   Genes: NZ_CP004372_1_1203467_1204297

2. L-Valine:2-oxoglutarate aminotransferase, EC 2.6.1.42
   2-Oxoglutarate + L-Valine ⇌ L-Glutamate + 3-Methyl-2-oxobutanoate  (cytosol)
   Genes: NZ_CP004372_1_1203467_1204297

3. L-Isoleucine:2-oxoglutarate aminotransferase, EC 2.6.1.42
   2-Oxoglutarate + L-Isoleucine ⇌ L-Glutamate + 3MOP  (cytosol)
   Genes: NZ_CP004372_1_1203467_1204297

4. (R)-2,3-Dihydroxy-3-methylbutanoate:NADP+ oxidoreductase (isomerizing), EC 1.1.1.86, 1.1.1.89
   NADP + (2R)-2,3-dihydroxy-3-methylbutanoate ⇌ H+ + NADPH + (2S)-2-hydroxy-2-methyl-3-oxobutanoate  (cytosol)
   Genes: NZ_CP004372_1_1992437_1991418

5. (S)-2-Acetolactate pyruvate-lyase (carboxylating), EC 2.2.1.6, 4.1.3.18
   TPP + (2S)-2-hydroxy-2-methyl-3-oxobutanoate ⇌ Pyruvate + 2-Hydroxyethyl-ThPP  (cytosol)
   Genes: NZ_CP004372_1_2994603_2996321

6. pyruvate:pyruvate acetaldehydetransferase (decarboxylating), EC 2.2.1.6, 4.1.3.18
   H+ + 2 Pyruvate → CO2 + ALCTT  (cytosol)
   Genes: NZ_CP004372_1_2994603_2996321

7. 2-Acetolactate pyruvate-lyase (carboxylating), EC 2.2.1.6, 4.1.3.18
   ALCTT + TPP ⇌ Pyruvate + 2-Hydroxyethyl-ThPP  (cytosol)
   Genes: NZ_CP004372_1_2994603_2996321

8. pyruvate:thiamin diphosphate acetaldehydetransferase (decarboxylating), EC 2.2.1.6, 4.1.3.18
   H+ + Pyruvate + TPP → CO2 + 2-Hydroxyethyl-ThPP  (cytosol)
   Genes: NZ_CP004372_1_2994603_2996321

9. (S)-2-Aceto-2-hydroxybutanoate pyruvate-lyase (carboxylating), EC 2.2.1.6, 4.1.3.18
   2-Hydroxyethyl-ThPP + 2-Oxobutyrate ⇌ TPP + 2-Aceto-2-hydroxybutanoate  (cytosol)
   Genes: NZ_CP004372_1_2994603_2996321

10. (S)-2-Aceto-2-hydroxybutanoate:NADP+ oxidoreductase (isomerizing), EC 1.1.1.86, 1.1.1.89
   2-Aceto-2-hydroxybutanoate ⇌ (R)-3-Hydroxy-3-methyl-2-oxopentanoate  (cytosol)
   Genes: NZ_CP004372_1_1992437_1991418

11. (R)-2,3-Dihydroxy-3-methylpentanoate:NADP+ oxidoreductase (isomerizing), EC 1.1.1.86, 1.1.1.89
   NADP + 2,3-Dihydroxy-3-methylvalerate ⇌ H+ + NADPH + (R)-3-Hydroxy-3-methyl-2-oxopentanoate  (cytosol)
   Genes: NZ_CP004372_1_1992437_1991418

12. ketol-acid reductoisomerase (2-Acetolactate), EC 1.1.1.86, 1.1.1.89
   H+ + NADPH + 2-Aceto-2-hydroxybutanoate ⇌ NADP + 2,3-Dihydroxy-3-methylvalerate  (cytosol)
   Genes: NZ_CP004372_1_1992437_1991418

13. (R)-2,3-Dihydroxy-3-methylpentanoate hydro-lyase, EC 4.2.1.9
   2,3-Dihydroxy-3-methylvalerate → H2O + 3MOP  (cytosol)
   Genes: NZ_CP004372_1_1130119_1131393 or NZ_CP004372_1_2935892_2934099

14. dihydroxy-acid dehydratase (2,3-dihydroxy-3-methylpentanoate), EC 4.2.1.9
   2,3-Dihydroxy-3-methylvalerate → H2O + (R)-2-Oxo-3-methylpentanoate  (cytosol)
   Genes: NZ_CP004372_1_1130119_1131393 or NZ_CP004372_1_2935892_2934099

15. pyruvate:2-oxobutanoate acetaldehydetransferase (decarboxylating), EC 2.2.1.6, 4.1.3.18
   H+ + Pyruvate + 2-Oxobutyrate → CO2 + 2-Aceto-2-hydroxybutanoate  (cytosol)
   Genes: NZ_CP004372_1_2994603_2996321

16. pyruvate:pyruvate acetaldehydetransferase (decarboxylating), EC 2.2.1.6, 4.1.3.18
   H+ + 2 Pyruvate → CO2 + (2S)-2-hydroxy-2-methyl-3-oxobutanoate  (cytosol)
   Genes: NZ_CP004372_1_2994603_2996321

17. (S)-2-Acetolactate methylmutase, EC 1.1.1.86, 1.1.1.89
   (2S)-2-hydroxy-2-methyl-3-oxobutanoate ⇌ 2-Oxo-3-hydroxyisovalerate  (cytosol)
   Genes: NZ_CP004372_1_1992437_1991418

18. (R)-2,3-Dihydroxy-3-methylbutanoate:NADP+ oxidoreductase (isomerizing), EC 1.1.1.86, 1.1.1.89
   NADP + 2,3-Dihydroxy-isovalerate ⇌ H+ + NADPH + 2-Oxo-3-hydroxyisovalerate  (cytosol)
   Genes: NZ_CP004372_1_1992437_1991418

19. 2,3-Dihydroxy-3-methylbutanoate:NADP+ oxidoreductase (isomerizing), EC 1.1.1.86, 1.1.1.89
   H+ + ALCTT + NADPH → NADP + 2,3-Dihydroxy-isovalerate  (cytosol)
   Genes: NZ_CP004372_1_1992437_1991418

20. 2,3-Dihydroxy-3-methylbutanoate hydro-lyase, EC 4.2.1.9
   2,3-Dihydroxy-isovalerate → H2O + 3-Methyl-2-oxobutanoate  (cytosol)
   Genes: NZ_CP004372_1_1130119_1131393 or NZ_CP004372_1_2935892_2934099

21. (R)-2,3-Dihydroxy-3-methylbutanoate hydro-lyase, EC 4.2.1.9
   (2R)-2,3-dihydroxy-3-methylbutanoate → H2O + 3-Methyl-2-oxobutanoate  (cytosol)
   Genes: NZ_CP004372_1_1130119_1131393 or NZ_CP004372_1_2935892_2934099

Subsystem: L-valine biosynthesis